One subsystem of Path2Models BMID000000142041, a genome-scale metabolic model of Streptococcus pneumoniae (strain AP200): 1 reaction and 2 genes.
The model assigns no subsystems; reactions are grouped by the KEGG pathway of their KEGG reaction, so a group may be only a fragment of its pathway. Arrows are two-way because the pipeline did not curate directions.

1. Imidazole acetaldehyde:NAD+ oxidoreductase, EC 1.2.1.3
   2 H(+) + NADH(2-) + imidazole-4-acetate <=> imidazole-4-acetaldehyde + H2O + NAD(+)  (intracellular)
   Genes: MetaCyc_GHDB_1072_MONOMER or MetaCyc_GHDB_2050_MONOMER

Subsystem: Histidine metabolism